Cardiolipin Biosynthesis CL(14:1(11Z)/14:1(11Z)/20:1(11Z)/24:1(9Z)) (SMP0008637, PW009495)

Organism: Saccharomyces cerevisiae
Category: Metabolite Pathway / Metabolic

Description
The biosynthesis of cardiolipin (CL) begins in the endoplasmic reticulum. Glycerone phosphate interacts with an NADPH resulting in the release of NADP and glycerol 3-phosphate. Glycerol 3-phosphate reacts with glycerol-3-phosphate O-acyltransferase resulting in the release of 1-acyl-sn-glycerol 3-phosphate (lysophosphatidic acid or LysoPA). The resulting compound reacts with an acyl-CoA via lysophosphatidate acyltransferase, resulting in the release of a phosphatidic acid (PA or 1,2-diacyl-sn-glycerol 3-phosphate). Phosphatidic acid is transported to the mitochondrial outer membrane. Once in, it gets transported into the mitochondrial inner membrane. The phosphatidic acid reacts with cytidine triphosphate through a phosphatidate cytidyltransferase resulting in the release of a CDP-diacylglycerol (CDP-DG). The resulting compound reacts with a glycerol 3-phosphate through a CDP-diacylglycerol-glycerol-3-phosphate 3-phosphatidyltransferase resulting in the release of cytidine monophosphate and phosphatidylglycerophosphate (PGP). PGP reacts with phosphatidylglycerophosphatase GEP4 resulting in the release of phosphatidylglycerol (PG). PG reacts with a CDP-DG through a cardiolipin synthase resulting in the release of CL and cytidine monophosphate. Cardiolipin remodelling begins with the removal of an acyl chain to form 1-monolysocardiolipin (1-MLCL) via the lipase Cld1p. This is followed by the enzyme Taz1p transferring an acyl chain from a phospholipid (e.g. phosphatidylcholine) to reform cardiolipin.

Proteins
Glycerol-3-phosphate O-acyltransferase 2 (GPT2, P36148); Glycerol-3-phosphate O-acyltransferase 1 (SCT1, P32784); acyl-CoA:lyso-phospholipid acyltransferase (ALE1, Q08548); Probable 1-acyl-sn-glycerol-3-phosphate acyltransferase (SLC1, P33333); Lipase 4 (TGL4, P36165); Lysophosphatidic acid:oleoyl-CoA acyltransferase 1 (LOA1, Q06508); Lipase 5 (TGL5, Q12043); CDP-diacylglycerol--glycerol-3-phosphate 3-phosphatidyltransferase (PGS1, P25578); Phosphatidate cytidylyltransferase, mitochondrial (TAM41, P53230); Phosphatidylglycerophosphatase GEP4, mitochondrial (GEP4, P38812); Protein UPS1, mitochondrial (UPS1, Q05776); Mitochondrial distribution and morphology protein 34 (MDM34, P53083); Phosphatidate cytidylyltransferase (CDS1, P38221); Mitochondrial distribution and morphology protein 35 (MDM35, O60200); Maintenance of mitochondrial morphology protein 1 (MMM1, P41800); Mitochondrial distribution and morphology protein 10 (MDM10, P18409); Mitochondrial distribution and morphology protein 12 (MDM12, Q92328); Cardiolipin synthase (CMP-forming) (CRD1, Q07560); lipase Cldp1 (CENPK1137D_3078, N1P9W4); transacylase Taz1p (CENPK1137D_1833, N1NWI7)

Metabolites
(2E)-Hexadecenoyl-CoA; 1-MLCL(0:0/16:0/16:0/16:0); 1-palmitoylglycerol 3-phosphate; 2-MLCL(16:0/16:0/16:0/0:0); CDP-DG(14:1(11Z)/14:1(11Z)); CDP-DG(20:1(11Z)/24:1(9Z)); CL(14:1(11Z)/14:1(11Z)/20:1(11Z)/24:1(9Z)); Coenzyme A; Cytidine monophosphate; Cytidine triphosphate; Glycerol 3-phosphate; Glycerone phosphate; Hydrogen Ion; NADP; NADPH; PA(14:1(11Z)/14:1(11Z)); PG(16:0/16:0); PGP(16:0/16:0); Palmityl-CoA; Phosphate; Pyrophosphate; Water

Reactions
1. Hydrogen Ion + Glycerone phosphate + NADPH => NADP + Glycerol 3-phosphate
2. (2E)-Hexadecenoyl-CoA + Glycerol 3-phosphate => Coenzyme A + 1-palmitoylglycerol 3-phosphate; catalysed by Glycerol-3-phosphate O-acyltransferase (GPT2, SCT1)
3. Palmityl-CoA + 1-palmitoylglycerol 3-phosphate => Coenzyme A + PA(14:1(11Z)/14:1(11Z)); catalysed by oleoyl-CoA: lysophosphatidate acyltransferase (LOA1, ALE1, TGL4, SLC1, TGL5)
4. Transport: PA(14:1(11Z)/14:1(11Z)) [Mitochondrial Outer Membrane] => PA(14:1(11Z)/14:1(11Z)) [Inner Membrane]; transporter: Ups1/Mdm35p heterodimer (UPS1, MDM35)
5. Transport: PA(14:1(11Z)/14:1(11Z)) [Endoplasmic Reticulum] => PA(14:1(11Z)/14:1(11Z)) [Mitochondrial Outer Membrane]; transporter: ERMES COMPLEX (MMM1, MDM12, MDM10, MDM34)
6. Cytidine triphosphate + PA(14:1(11Z)/14:1(11Z)) + Hydrogen Ion => Pyrophosphate + CDP-DG(14:1(11Z)/14:1(11Z)); catalysed by Phosphatidate cytidylyltransferase (CDS1, TAM41); EC 2.7.7.41
7. CDP-DG(14:1(11Z)/14:1(11Z)) + Glycerol 3-phosphate => Cytidine monophosphate + PGP(16:0/16:0) + Hydrogen Ion; catalysed by CDP-diacylglycerol--glycerol-3-phosphate 3-phosphatidyltransferase (PGS1); EC 2.7.8.5
8. Water + PGP(16:0/16:0) => PG(16:0/16:0) + Phosphate; catalysed by Phosphatidylglycerophosphatase GEP4, mitochondrial (GEP4); EC 3.1.3.27
9. PG(16:0/16:0) + CDP-DG(20:1(11Z)/24:1(9Z)) => Cytidine monophosphate + CL(14:1(11Z)/14:1(11Z)/20:1(11Z)/24:1(9Z)) + Hydrogen Ion; catalysed by Cardiolipin synthase (CMP-forming) (CRD1); EC 2.7.8.41
10. CL(14:1(11Z)/14:1(11Z)/20:1(11Z)/24:1(9Z)) => CL(14:1(11Z)/14:1(11Z)/20:1(11Z)/24:1(9Z)) (the change is not specified)
11. CL(14:1(11Z)/14:1(11Z)/20:1(11Z)/24:1(9Z)) => 1-MLCL(0:0/16:0/16:0/16:0); catalysed by lipase Cldp1 (CENPK1137D_3078)
12. 1-MLCL(0:0/16:0/16:0/16:0) => 2-MLCL(16:0/16:0/16:0/0:0)
13. 2-MLCL(16:0/16:0/16:0/0:0) => 2-MLCL(16:0/16:0/16:0/0:0) (the change is not specified)
14. 2-MLCL(16:0/16:0/16:0/0:0) => CL(14:1(11Z)/14:1(11Z)/20:1(11Z)/24:1(9Z)); catalysed by transacylase Taz1p (CENPK1137D_1833)

References
PMID 8196651, PMID 7961476, PMID 15210723, PMID 7476212, PMID 8789261, PMID 9169874, PMID 11544256, PMID 8196765, PMID 24374639, PMID 7608137, PMID 1332308, PMID 8972579, PMID 8203164